bin26.fa_assembly.RAST.mdl (vicru93/Community-scale-metabolic-modelling-in-AD): Reactions with no subsystem (part 2 of 2)
Organism: an organism or community that the file does not name
119 reactions and 256 genes.

56. 6-methyl-3-oxo-octanoyl-ACP:NADP+ oxidoreductase (rxn05364_c0), EC 1.1.1.0
   NADPH + H+ + 6-methyl-3-oxo-octanoyl-ACP ⇌ NADP + 6-methyl-3-hydroxy-octanoyl-ACP  (cytosol)
   Genes: bin26.fa_assembly.RAST.CDS.884 and bin26.fa_assembly.RAST.CDS.884_mRNA and bin26.fa_assembly.RAST.CDS.1892 and bin26.fa_assembly.RAST.CDS.58_mRNA and bin26.fa_assembly.RAST.CDS.1892_mRNA and bin26.fa_assembly.RAST.CDS.58

57. 12-methyl-3-oxo-tetra-decanoyl-ACP:NADP+ oxidoreductase (rxn05376_c0), EC 1.1.1.0
   NADPH + H+ + 12-methyl-3-oxo-tetra-decanoyl-ACP ⇌ NADP + 12-methyl-3-hydroxy-tetra-decanoyl-ACP  (cytosol)
   Genes: bin26.fa_assembly.RAST.CDS.884 and bin26.fa_assembly.RAST.CDS.884_mRNA and bin26.fa_assembly.RAST.CDS.1892 and bin26.fa_assembly.RAST.CDS.58_mRNA and bin26.fa_assembly.RAST.CDS.1892_mRNA and bin26.fa_assembly.RAST.CDS.58

58. 14-methyl-3-oxo-hexa-decanoyl-ACP:NADP+ oxidoreductase (rxn05380_c0), EC 1.1.1.0
   NADPH + H+ + 14-methyl-3-oxo-hexa-decanoyl-ACP ⇌ NADP + 14-methyl-3-hydroxy-hexa-decanoyl-ACP  (cytosol)
   Genes: bin26.fa_assembly.RAST.CDS.884 and bin26.fa_assembly.RAST.CDS.884_mRNA and bin26.fa_assembly.RAST.CDS.1892 and bin26.fa_assembly.RAST.CDS.58_mRNA and bin26.fa_assembly.RAST.CDS.1892_mRNA and bin26.fa_assembly.RAST.CDS.58

59. 14-methyl-3-hydroxy-hexa-decanoyl-ACP hydro-lyase (rxn05381_c0), EC 4.2.1.0
   14-methyl-3-hydroxy-hexa-decanoyl-ACP ⇌ H2O + 14-methyl-trans-hexa-dec-2-enoyl-ACP  (cytosol)
   Genes: bin26.fa_assembly.RAST.CDS.2913 and bin26.fa_assembly.RAST.CDS.2913_mRNA

60. NADH:hydrogen-peroxide oxidoreductase (rxn00066_c0), EC 1.11.1.1
   NADH + H2O2 + H+ → 2 H2O + NAD  (cytosol)
   Genes: bin26.fa_assembly.RAST.CDS.1647_mRNA and bin26.fa_assembly.RAST.CDS.1647

61. acyl-CoA dehydrogenase (decanoyl-CoA) (rxn10012_c0)
   NADH + H+ + (2E)-Decenoyl-CoA → NAD + Decanoyl-CoA  (cytosol)
   Genes: bin26.fa_assembly.RAST.CDS.1934 and bin26.fa_assembly.RAST.CDS.1934_mRNA

62. 11-methyl-3-oxo-dodecanoyl-ACP:NADP+ oxidoreductase (rxn05397_c0), EC 1.1.1.0
   NADPH + H+ + 11-methyl-3-oxo-dodecanoyl-ACP ⇌ NADP + 11-methyl-3-hydroxy-dodecanoyl-ACP  (cytosol)
   Genes: bin26.fa_assembly.RAST.CDS.884 and bin26.fa_assembly.RAST.CDS.884_mRNA and bin26.fa_assembly.RAST.CDS.1892 and bin26.fa_assembly.RAST.CDS.58_mRNA and bin26.fa_assembly.RAST.CDS.1892_mRNA and bin26.fa_assembly.RAST.CDS.58

63. 11-methyl-3-hydroxy-dodecanoyl-ACP hydro-lyase (rxn05398_c0), EC 4.2.1.0
   11-methyl-3-hydroxy-dodecanoyl-ACP ⇌ H2O + 11-methyl-trans-dodec-2-enoyl-ACP  (cytosol)
   Genes: bin26.fa_assembly.RAST.CDS.2913 and bin26.fa_assembly.RAST.CDS.2913_mRNA

64. 15-methyl-3-oxo-hexa-decanoyl-ACP:NADP+ oxidoreductase (rxn05405_c0), EC 1.1.1.0
   NADPH + H+ + 15-methyl-3-oxo-hexa-decanoyl-ACP ⇌ NADP + 15-methyl-3-hydroxy-hexa-decanoyl-ACP  (cytosol)
   Genes: bin26.fa_assembly.RAST.CDS.884 and bin26.fa_assembly.RAST.CDS.884_mRNA and bin26.fa_assembly.RAST.CDS.1892 and bin26.fa_assembly.RAST.CDS.58_mRNA and bin26.fa_assembly.RAST.CDS.1892_mRNA and bin26.fa_assembly.RAST.CDS.58

65. 15-methyl-3-hydroxy-hexa-decanoyl-ACP hydro-lyase (rxn05406_c0), EC 4.2.1.0
   15-methyl-3-hydroxy-hexa-decanoyl-ACP ⇌ H2O + 15-methyl-trans-hexa-dec-2-enoyl-ACP  (cytosol)
   Genes: bin26.fa_assembly.RAST.CDS.2913 and bin26.fa_assembly.RAST.CDS.2913_mRNA

66. 3-Oxooctodecanoyl-ACP:malonyl-[acyl-carrier-protein] C-acyltransferase (decarboxylating) (rxn05460_c0), EC 2.3.1.0
   hexadecanoyl-acp + Malonyl-acyl-carrierprotein- → CO2 + ACP + 3-Oxooctodecanoyl-ACP  (cytosol)
   Genes: bin26.fa_assembly.RAST.CDS.2915 and bin26.fa_assembly.RAST.CDS.2915_mRNA

67. 3-Hydroxyoctodecanoyl-ACP:NADP+ oxidoreductase (rxn05461_c0), EC 1.1.1.0
   NADPH + H+ + 3-Oxooctodecanoyl-ACP ⇌ NADP + 3-Hydroxyoctodecanoyl-ACP  (cytosol)
   Genes: (bin26.fa_assembly.RAST.CDS.884 and bin26.fa_assembly.RAST.CDS.884_mRNA and bin26.fa_assembly.RAST.CDS.1892 and bin26.fa_assembly.RAST.CDS.58_mRNA and bin26.fa_assembly.RAST.CDS.1892_mRNA and bin26.fa_assembly.RAST.CDS.58) or bin26.fa_assembly.RAST.CDS.2916

68. trans-Octodec-2-enoyl-ACP hydro-lyase (rxn05462_c0), EC 4.2.1.0
   3-Hydroxyoctodecanoyl-ACP ⇌ H2O + trans-Octodec-2-enoyl-ACP  (cytosol)
   Genes: bin26.fa_assembly.RAST.CDS.2913 and bin26.fa_assembly.RAST.CDS.2913_mRNA

69. 9-methyl-3-oxo-decanoyl-ACP:NADP+ oxidoreductase (rxn05393_c0), EC 1.1.1.0
   NADPH + H+ + 9-methyl-3-oxo-decanoyl-ACP ⇌ NADP + 9-methyl-3-hydroxy-decanoyl-ACP  (cytosol)
   Genes: bin26.fa_assembly.RAST.CDS.884 and bin26.fa_assembly.RAST.CDS.884_mRNA and bin26.fa_assembly.RAST.CDS.1892 and bin26.fa_assembly.RAST.CDS.58_mRNA and bin26.fa_assembly.RAST.CDS.1892_mRNA and bin26.fa_assembly.RAST.CDS.58

70. DNA synthesis (rxn05294_c0)
   0.516638 dATP + 0.516638 dGTP + 0.516638 dCTP + 0.516638 TTP → DNA + 2.06655 PPi  (cytosol)
   Genes: bin26.fa_assembly.RAST.CDS.939_mRNA and bin26.fa_assembly.RAST.CDS.2339_mRNA and bin26.fa_assembly.RAST.CDS.940_mRNA and bin26.fa_assembly.RAST.CDS.2439_mRNA and bin26.fa_assembly.RAST.CDS.2628_mRNA and bin26.fa_assembly.RAST.CDS.43_mRNA and bin26.fa_assembly.RAST.CDS.1767_mRNA and bin26.fa_assembly.RAST.CDS.303_mRNA and bin26.fa_assembly.RAST.CDS.1657_mRNA and bin26.fa_assembly.RAST.CDS.303 and bin26.fa_assembly.RAST.CDS.255 and bin26.fa_assembly.RAST.CDS.43 and bin26.fa_assembly.RAST.CDS.1445_mRNA and bin26.fa_assembly.RAST.CDS.940 and bin26.fa_assembly.RAST.CDS.2439 and bin26.fa_assembly.RAST.CDS.1657 and bin26.fa_assembly.RAST.CDS.2965_mRNA and bin26.fa_assembly.RAST.CDS.2899_mRNA and bin26.fa_assembly.RAST.CDS.939 and bin26.fa_assembly.RAST.CDS.1767 and bin26.fa_assembly.RAST.CDS.487 and bin26.fa_assembly.RAST.CDS.2628 and bin26.fa_assembly.RAST.CDS.487_mRNA and bin26.fa_assembly.RAST.CDS.2965 and bin26.fa_assembly.RAST.CDS.255_mRNA and bin26.fa_assembly.RAST.CDS.1445 and bin26.fa_assembly.RAST.CDS.2899 and bin26.fa_assembly.RAST.CDS.2339

71. ATP:5-dehydro-2-deoxy-D-gluconate 6-phosphotransferase (rxn03932_c0)
   ATP + DKH → ADP + H+ + DKHP  (cytosol)
   Genes: bin26.fa_assembly.RAST.CDS.2400_mRNA and bin26.fa_assembly.RAST.CDS.2400

72. FACOAL140(ISO) (rxn05247_c0), EC 6.2.1.3
   ATP + CoA + fa1 → PPi + AMP + fa1coa  (cytosol)
   Genes: bin26.fa_assembly.RAST.CDS.1325 and bin26.fa_assembly.RAST.CDS.1557 and bin26.fa_assembly.RAST.CDS.1325_mRNA and bin26.fa_assembly.RAST.CDS.2906_mRNA and bin26.fa_assembly.RAST.CDS.1864_mRNA and bin26.fa_assembly.RAST.CDS.1557_mRNA and bin26.fa_assembly.RAST.CDS.1754 and bin26.fa_assembly.RAST.CDS.1754_mRNA and bin26.fa_assembly.RAST.CDS.2906 and bin26.fa_assembly.RAST.CDS.1864

73. isotetradecanoyl-1-acylglycerol-3-phosphate O-acyltransferase (rxn10216_c0), EC 2.3.1.51
   fa1coa + 1-isotetradecanoyl-sn-glycerol 3-phosphate → CoA + H+ + 1,2-diisotetradecanoyl-sn-glycerol 3-phosphate  (cytosol)
   Genes: bin26.fa_assembly.RAST.CDS.1294

74. isotetradecanoyl-phosphatidate cytidylyltransferase (rxn10222_c0), EC 2.7.7.41
   CTP + 1,2-diisotetradecanoyl-sn-glycerol 3-phosphate → PPi + H+ + CDP-1,2-diisotetradecanoylglycerol  (cytosol)
   Genes: bin26.fa_assembly.RAST.CDS.1969_mRNA and bin26.fa_assembly.RAST.CDS.1969 and bin26.fa_assembly.RAST.CDS.575 and bin26.fa_assembly.RAST.CDS.575_mRNA

75. isotetradecanoyl-CDPdiacylglycerol-serine O-phosphatidyltransferase (rxn10228_c0), EC 2.7.8.8
   L-Serine + CDP-1,2-diisotetradecanoylglycerol → CMP + 2 H+ + Diisotetradecanoylphosphatidylserine  (cytosol)
   Genes: bin26.fa_assembly.RAST.CDS.441 and bin26.fa_assembly.RAST.CDS.441_mRNA

76. isotetradecanoyl-phosphatidylserine decarboxylase (rxn10234_c0), EC 4.1.1.65
   2 H+ + Diisotetradecanoylphosphatidylserine → CO2 + Diisotetradecanoylphosphatidylethanolamine  (cytosol)
   Genes: bin26.fa_assembly.RAST.CDS.440 and bin26.fa_assembly.RAST.CDS.1449 and bin26.fa_assembly.RAST.CDS.1449_mRNA and bin26.fa_assembly.RAST.CDS.440_mRNA

77. isotetradecanoyl-CDPdiacylglycerol:sn-glycerol-3-phosphate 3-phosphatidyltransferase (rxn10261_c0), EC 2.7.8.5
   Glycerol-3-phosphate + CDP-1,2-diisotetradecanoylglycerol ⇌ CMP + Diisotetradecanoylphosphatidylglycerophosphate  (cytosol)
   Genes: bin26.fa_assembly.RAST.CDS.1447 and bin26.fa_assembly.RAST.CDS.46 and bin26.fa_assembly.RAST.CDS.46_mRNA and bin26.fa_assembly.RAST.CDS.1447_mRNA

78. beta-glucosidase (methyl-alpha-D-glucoside) (rxn09978_c0), EC 3.2.1.21
   H2O + alpha-Methyl-D-glucoside ⇌ D-Glucose + Methanol  (cytosol)
   Genes: bin26.fa_assembly.RAST.CDS.1855 and bin26.fa_assembly.RAST.CDS.232 and bin26.fa_assembly.RAST.CDS.35_mRNA and bin26.fa_assembly.RAST.CDS.1795_mRNA and bin26.fa_assembly.RAST.CDS.35 and bin26.fa_assembly.RAST.CDS.1795 and bin26.fa_assembly.RAST.CDS.2760_mRNA and bin26.fa_assembly.RAST.CDS.1855_mRNA and bin26.fa_assembly.RAST.CDS.2293 and bin26.fa_assembly.RAST.CDS.2293_mRNA and bin26.fa_assembly.RAST.CDS.2760 and bin26.fa_assembly.RAST.CDS.232_mRNA

79. beta-glucosidase (rxn09979_c0), EC 3.2.1.21
   H2O + beta-Methylglucoside ⇌ D-Glucose + Methanol  (cytosol)
   Genes: bin26.fa_assembly.RAST.CDS.1855 and bin26.fa_assembly.RAST.CDS.232 and bin26.fa_assembly.RAST.CDS.35_mRNA and bin26.fa_assembly.RAST.CDS.1795_mRNA and bin26.fa_assembly.RAST.CDS.35 and bin26.fa_assembly.RAST.CDS.1795 and bin26.fa_assembly.RAST.CDS.2760_mRNA and bin26.fa_assembly.RAST.CDS.1855_mRNA and bin26.fa_assembly.RAST.CDS.2293 and bin26.fa_assembly.RAST.CDS.2293_mRNA and bin26.fa_assembly.RAST.CDS.2760 and bin26.fa_assembly.RAST.CDS.232_mRNA

80. peptide-methionine:thioredoxin-disulfide S-oxidoreductase (rxn07438_c0), EC 1.8.4.12
   H2O + trdox + Peptide-L-methionine ⇌ trdrd + Peptide-L-methionine (R)-S-oxide  (cytosol)
   Genes: bin26.fa_assembly.RAST.CDS.857_mRNA and bin26.fa_assembly.RAST.CDS.857 and bin26.fa_assembly.RAST.CDS.1582

81. FACOAL170(ISO) (rxn05252_c0), EC 6.2.1.3
   ATP + CoA + fa11 → PPi + AMP + fa11coa  (cytosol)
   Genes: bin26.fa_assembly.RAST.CDS.1325 and bin26.fa_assembly.RAST.CDS.1557 and bin26.fa_assembly.RAST.CDS.1325_mRNA and bin26.fa_assembly.RAST.CDS.2906_mRNA and bin26.fa_assembly.RAST.CDS.1864_mRNA and bin26.fa_assembly.RAST.CDS.1557_mRNA and bin26.fa_assembly.RAST.CDS.1754 and bin26.fa_assembly.RAST.CDS.1754_mRNA and bin26.fa_assembly.RAST.CDS.2906 and bin26.fa_assembly.RAST.CDS.1864

82. isoheptadecanoyl-1-acylglycerol-3-phosphate O-acyltransferase (rxn10214_c0), EC 2.3.1.51
   fa11coa + 1-isoheptadecanoyl-sn-glycerol 3-phosphate → CoA + H+ + 1,2-diisoheptadecanoyl-sn-glycerol 3-phosphate  (cytosol)
   Genes: bin26.fa_assembly.RAST.CDS.1294

83. isoheptadecanoyl-phosphatidate cytidylyltransferase (rxn10220_c0), EC 2.7.7.41
   CTP + 1,2-diisoheptadecanoyl-sn-glycerol 3-phosphate → PPi + H+ + CDP-1,2-diisoheptadecanoylglycerol  (cytosol)
   Genes: bin26.fa_assembly.RAST.CDS.1969_mRNA and bin26.fa_assembly.RAST.CDS.1969 and bin26.fa_assembly.RAST.CDS.575 and bin26.fa_assembly.RAST.CDS.575_mRNA

84. isoheptadecanoyl-CDPdiacylglycerol-serine O-phosphatidyltransferase (rxn10226_c0), EC 2.7.8.8
   L-Serine + CDP-1,2-diisoheptadecanoylglycerol → CMP + 2 H+ + Diisoheptadecanoylphosphatidylserine  (cytosol)
   Genes: bin26.fa_assembly.RAST.CDS.441 and bin26.fa_assembly.RAST.CDS.441_mRNA

85. isoheptadecanoyl-phosphatidylserine decarboxylase (rxn10232_c0), EC 4.1.1.65
   2 H+ + Diisoheptadecanoylphosphatidylserine → CO2 + Diisoheptadecanoylphosphatidylethanolamine  (cytosol)
   Genes: bin26.fa_assembly.RAST.CDS.440 and bin26.fa_assembly.RAST.CDS.1449 and bin26.fa_assembly.RAST.CDS.1449_mRNA and bin26.fa_assembly.RAST.CDS.440_mRNA

86. isoheptadecanoyl-CDPdiacylglycerol:sn-glycerol-3-phosphate 3-phosphatidyltransferase (rxn10259_c0), EC 2.7.8.5
   Glycerol-3-phosphate + CDP-1,2-diisoheptadecanoylglycerol ⇌ CMP + Diisoheptadecanoylphosphatidylglycerophosphate  (cytosol)
   Genes: bin26.fa_assembly.RAST.CDS.1447 and bin26.fa_assembly.RAST.CDS.46 and bin26.fa_assembly.RAST.CDS.46_mRNA and bin26.fa_assembly.RAST.CDS.1447_mRNA

87. FACOAL150(ISO) (rxn05249_c0), EC 6.2.1.3
   ATP + CoA + fa3 → PPi + AMP + fa3coa  (cytosol)
   Genes: bin26.fa_assembly.RAST.CDS.1325 and bin26.fa_assembly.RAST.CDS.1557 and bin26.fa_assembly.RAST.CDS.1325_mRNA and bin26.fa_assembly.RAST.CDS.2906_mRNA and bin26.fa_assembly.RAST.CDS.1864_mRNA and bin26.fa_assembly.RAST.CDS.1557_mRNA and bin26.fa_assembly.RAST.CDS.1754 and bin26.fa_assembly.RAST.CDS.1754_mRNA and bin26.fa_assembly.RAST.CDS.2906 and bin26.fa_assembly.RAST.CDS.1864

88. isopentadecanoyl-1-acylglycerol-3-phosphate O-acyltransferase (rxn10217_c0), EC 2.3.1.51
   fa3coa + 1-isopentadecanoyl-sn-glycerol 3-phosphate → CoA + H+ + 1,2-diisopentadecanoyl-sn-glycerol 3-phosphate  (cytosol)
   Genes: bin26.fa_assembly.RAST.CDS.1294

89. isopentadecanoyl-phosphatidate cytidylyltransferase (rxn10223_c0), EC 2.7.7.41
   CTP + 1,2-diisopentadecanoyl-sn-glycerol 3-phosphate → PPi + H+ + CDP-1,2-diisopentadecanoylglycerol  (cytosol)
   Genes: bin26.fa_assembly.RAST.CDS.1969_mRNA and bin26.fa_assembly.RAST.CDS.1969 and bin26.fa_assembly.RAST.CDS.575 and bin26.fa_assembly.RAST.CDS.575_mRNA

90. isopentadecanoyl-CDPdiacylglycerol:sn-glycerol-3-phosphate 3-phosphatidyltransferase (rxn10262_c0), EC 2.7.8.5
   Glycerol-3-phosphate + CDP-1,2-diisopentadecanoylglycerol ⇌ CMP + Diisopentadecanoylphosphatidylglycerophosphate  (cytosol)
   Genes: bin26.fa_assembly.RAST.CDS.1447 and bin26.fa_assembly.RAST.CDS.46 and bin26.fa_assembly.RAST.CDS.46_mRNA and bin26.fa_assembly.RAST.CDS.1447_mRNA

91. isopentadecanoyl-CDPdiacylglycerol-serine O-phosphatidyltransferase (rxn10229_c0), EC 2.7.8.8
   L-Serine + CDP-1,2-diisopentadecanoylglycerol → CMP + 2 H+ + Diisopentadecanoylphosphatidylserine  (cytosol)
   Genes: bin26.fa_assembly.RAST.CDS.441 and bin26.fa_assembly.RAST.CDS.441_mRNA

92. isopentadecanoyl-phosphatidylserine decarboxylase (rxn10235_c0), EC 4.1.1.65
   2 H+ + Diisopentadecanoylphosphatidylserine → CO2 + Diisopentadecanoylphosphatidylethanolamine  (cytosol)
   Genes: bin26.fa_assembly.RAST.CDS.440 and bin26.fa_assembly.RAST.CDS.1449 and bin26.fa_assembly.RAST.CDS.1449_mRNA and bin26.fa_assembly.RAST.CDS.440_mRNA

93. 6-methyl-3-oxo-heptanoyl-ACP:NADP+ oxidoreductase (rxn05414_c0), EC 1.1.1.0
   NADPH + H+ + 6-methyl-3-oxo-heptanoyl-ACP ⇌ NADP + 6-methyl-3-hydroxy-heptanoyl-ACP  (cytosol)
   Genes: bin26.fa_assembly.RAST.CDS.884 and bin26.fa_assembly.RAST.CDS.884_mRNA and bin26.fa_assembly.RAST.CDS.1892 and bin26.fa_assembly.RAST.CDS.58_mRNA and bin26.fa_assembly.RAST.CDS.1892_mRNA and bin26.fa_assembly.RAST.CDS.58

94. 1,4-alpha-glucan-branching enzyme (rxn05740_c0)
   Phosphate + Glycogen ⇌ Glucose-1-phosphate + glycogen(n-1)  (cytosol)
   Genes: bin26.fa_assembly.RAST.CDS.2225 and bin26.fa_assembly.RAST.CDS.2020_mRNA and bin26.fa_assembly.RAST.CDS.2020 and bin26.fa_assembly.RAST.CDS.2225_mRNA

95. mRNA synthesis (rxn05295_c0)
   0.524496 ATP + 0.644609 GTP + 0.400378 CTP + 0.432409 UTP → mRNA + 2.00189 PPi  (cytosol)
   Genes: bin26.fa_assembly.RAST.CDS.304_mRNA and bin26.fa_assembly.RAST.CDS.2158 and bin26.fa_assembly.RAST.CDS.2108_mRNA and bin26.fa_assembly.RAST.CDS.1422_mRNA and bin26.fa_assembly.RAST.CDS.1422 and bin26.fa_assembly.RAST.CDS.2158_mRNA and bin26.fa_assembly.RAST.CDS.2478_mRNA and bin26.fa_assembly.RAST.CDS.304 and bin26.fa_assembly.RAST.CDS.44 and bin26.fa_assembly.RAST.CDS.2044 and bin26.fa_assembly.RAST.CDS.44_mRNA and bin26.fa_assembly.RAST.CDS.632 and bin26.fa_assembly.RAST.CDS.2044_mRNA and bin26.fa_assembly.RAST.CDS.2478 and bin26.fa_assembly.RAST.CDS.632_mRNA and bin26.fa_assembly.RAST.CDS.2108

96. acyl-CoA dehydrogenase (dodecanoyl-CoA) (rxn10013_c0)
   NADH + H+ + (2E)-Dodecenoyl-CoA → NAD + Lauroyl-CoA  (cytosol)
   Genes: bin26.fa_assembly.RAST.CDS.1934 and bin26.fa_assembly.RAST.CDS.1934_mRNA

97. 8-methyl-3-oxo-decanoyl-ACP:NADP+ oxidoreductase (rxn05368_c0), EC 1.1.1.0
   NADPH + H+ + 8-methyl-3-oxo-decanoyl-ACP ⇌ NADP + 8-methyl-3-hydroxy-decanoyl-ACP  (cytosol)
   Genes: bin26.fa_assembly.RAST.CDS.884 and bin26.fa_assembly.RAST.CDS.884_mRNA and bin26.fa_assembly.RAST.CDS.1892 and bin26.fa_assembly.RAST.CDS.58_mRNA and bin26.fa_assembly.RAST.CDS.1892_mRNA and bin26.fa_assembly.RAST.CDS.58

98. 4-methyl-3-oxo-hexanoyl-ACP:NADP+ oxidoreductase (rxn05360_c0), EC 1.1.1.0
   NADPH + H+ + 4-methyl-3-oxo-hexanoyl-ACP ⇌ NADP + 4-methyl-3-hydroxy-hexanoyl-ACP  (cytosol)
   Genes: bin26.fa_assembly.RAST.CDS.884 and bin26.fa_assembly.RAST.CDS.884_mRNA and bin26.fa_assembly.RAST.CDS.1892 and bin26.fa_assembly.RAST.CDS.58_mRNA and bin26.fa_assembly.RAST.CDS.1892_mRNA and bin26.fa_assembly.RAST.CDS.58

99. 4-methyl-3-hydroxy-hexanoyl-ACP hydro-lyase (rxn05361_c0), EC 4.2.1.0
   4-methyl-3-hydroxy-hexanoyl-ACP ⇌ H2O + 4-methyl-trans-hex-2-enoyl-ACP  (cytosol)
   Genes: bin26.fa_assembly.RAST.CDS.2913 and bin26.fa_assembly.RAST.CDS.2913_mRNA

100. Cystathionine L-homocysteine-lyase (deaminating) (rxn00950_c0), EC 4.4.1.8
   H2O + Cystathionine → NH3 + Pyruvate + Homocysteine  (cytosol)
   Genes: bin26.fa_assembly.RAST.CDS.582 and bin26.fa_assembly.RAST.CDS.582_mRNA

101. 10-methyl-3-oxo-dodecanoyl-ACP:NADP+ oxidoreductase (rxn05372_c0), EC 1.1.1.0
   NADPH + H+ + 10-methyl-3-oxo-dodecanoyl-ACP ⇌ NADP + 10-methyl-3-hydroxy-dodecanoyl-ACP  (cytosol)
   Genes: bin26.fa_assembly.RAST.CDS.884 and bin26.fa_assembly.RAST.CDS.884_mRNA and bin26.fa_assembly.RAST.CDS.1892 and bin26.fa_assembly.RAST.CDS.58_mRNA and bin26.fa_assembly.RAST.CDS.1892_mRNA and bin26.fa_assembly.RAST.CDS.58

102. 10-methyl-3-hydroxy-dodecanoyl-ACP hydro-lyase (rxn05373_c0), EC 4.2.1.0
   10-methyl-3-hydroxy-dodecanoyl-ACP ⇌ H2O + 10-methyl-trans-dodec-2-enoyl-ACP  (cytosol)
   Genes: bin26.fa_assembly.RAST.CDS.2913 and bin26.fa_assembly.RAST.CDS.2913_mRNA

103. 12-methyl-3-oxo-tridecanoyl-ACP:NADP+ oxidoreductase (rxn05426_c0), EC 1.1.1.0
   NADPH + H+ + 12-methyl-3-oxo-tridecanoyl-ACP ⇌ NADP + 12-methyl-3-hydroxy-tridecanoyl-ACP  (cytosol)
   Genes: bin26.fa_assembly.RAST.CDS.884 and bin26.fa_assembly.RAST.CDS.884_mRNA and bin26.fa_assembly.RAST.CDS.1892 and bin26.fa_assembly.RAST.CDS.58_mRNA and bin26.fa_assembly.RAST.CDS.1892_mRNA and bin26.fa_assembly.RAST.CDS.58

104. palmitoyl-1-acylglycerol-3-phosphate O-acyltransferase (rxn10211_c0), EC 2.3.1.51
   Palmitoyl-CoA + 1-hexadecanoyl-sn-glycerol 3-phosphate → CoA + 1,2-dihexadecanoyl-sn-glycerol 3-phosphate  (cytosol)
   Genes: bin26.fa_assembly.RAST.CDS.1294

105. trans,trans,cis-geranylgeranyl-diphosphate:isopentenyl-diphosphategeranylgeranylcistransferase (rxn14061_c0), EC 2.5.1.31, 2.5.1.-
   Isopentenyldiphosphate + trans,trans,cis-Geranylgeranyl diphosphate → PPi + H+ + ditrans,dicis-Pentaprenyl diphosphate  (cytosol)
   Genes: bin26.fa_assembly.RAST.CDS.1970_mRNA and bin26.fa_assembly.RAST.CDS.1970

106. ditrans,dicis-pentaprenyl-diphosphate:isopentenyl-diphosphatepentaprenylcistransferase (rxn14333_c0), EC 2.5.1.31, 2.5.1.-
   Isopentenyldiphosphate + ditrans,dicis-Pentaprenyl diphosphate → PPi + H+ + ditrans,tricis-Hexaprenyl diphosphate  (cytosol)
   Genes: bin26.fa_assembly.RAST.CDS.1970_mRNA and bin26.fa_assembly.RAST.CDS.1970

107. ditrans,tricis-hexaprenyl-diphosphate:isopentenyl-diphosphatehexaprenylcistransferase (rxn14334_c0), EC 2.5.1.31, 2.5.1.-
   Isopentenyldiphosphate + ditrans,tricis-Hexaprenyl diphosphate → PPi + H+ + ditrans,tetracis-Heptaprenyl diphosphate  (cytosol)
   Genes: bin26.fa_assembly.RAST.CDS.1970_mRNA and bin26.fa_assembly.RAST.CDS.1970

108. ditrans,tetracis-heptaprenyl-diphosphate:isopentenyl-diphosphateheptaprenylcistransferase (rxn14040_c0), EC 2.5.1.31, 2.5.1.-
   Isopentenyldiphosphate + ditrans,tetracis-Heptaprenyl diphosphate → PPi + H+ + ditrans,pentacis-Octaprenyl diphosphate  (cytosol)
   Genes: bin26.fa_assembly.RAST.CDS.1970_mRNA and bin26.fa_assembly.RAST.CDS.1970

109. ditrans,pentacis-octaprenyl-diphosphate:isopentenyl-diphosphateoctaprenylcistransferase (rxn14011_c0), EC 2.5.1.31, 2.5.1.-
   Isopentenyldiphosphate + ditrans,pentacis-Octaprenyl diphosphate → PPi + H+ + ditrans,hexacis-Nonaprenyl diphosphate  (cytosol)
   Genes: bin26.fa_assembly.RAST.CDS.1970_mRNA and bin26.fa_assembly.RAST.CDS.1970

110. ditrans,hexacis-nonaprenyl-diphosphate:isopentenyl-diphosphatenonaprenylcistransferase (rxn13957_c0), EC 2.5.1.31, 2.5.1.-
   Isopentenyldiphosphate + ditrans,hexacis-Nonaprenyl diphosphate → PPi + H+ + all trans Decaprenyl diphosphate  (cytosol)
   Genes: bin26.fa_assembly.RAST.CDS.1970_mRNA and bin26.fa_assembly.RAST.CDS.1970

111. di-trans,poly-cis-decaprenyl-diphosphate:isopentenyl-diphosphate undecaprenylcistransferase (rxn05030_c0), EC 2.5.1.31, 2.5.1.-
   Isopentenyldiphosphate + all trans Decaprenyl diphosphate → PPi + H+ + Bactoprenyl diphosphate  (cytosol)
   Genes: bin26.fa_assembly.RAST.CDS.1970_mRNA and bin26.fa_assembly.RAST.CDS.1970

112. rxn04132 (rxn04132_c0)
   H2O + 5-Hydroxyisourate → CO2 + H+ + (R)-Allantoin  (cytosol)

113. rxn04133 (rxn04133_c0)
   H2O + 5-Hydroxyisourate → CO2 + H+ + Allantoin  (cytosol)

114. RXN-13329 (rxn23589_c0)
   NH3 + Glyoxalate → H2O + Iminoglycine  (cytosol)

115. rxn12008 (rxn12008_c0), EC 2.5.1.-
   Isopentenyldiphosphate + all-trans-Heptaprenyl diphosphate → Farnesylfarnesylgeraniol + PPi + H+  (cytosol)

116. stearoyl-cardiolipin synthase (rxn10336_c0)
   2 Phosphatidylglycerol dioctadecanoyl → Glycerol + Stearoylcardiolipin (B. subtilis)  (cytosol)

117. Acetyl-CoA:carbon-dioxide ligase (ADP-forming) (rxn06673_c0), EC 6.4.1.2
   Acetyl-CoA + Carboxybiotin-carboxyl-carrier protein → Malonyl-CoA + Holo-[carboxylase]  (cytosol)

118. 3-(indol-3-yl)pyruvate:ferredoxin oxidoreductase (decarboxylating,CoA-indole-acetylating) (rxn07193_c0), EC 1.2.7.8
   CoA + Indolepyruvate + Oxidizedferredoxin ⇌ CO2 + S-2-(Indol-3-yl)acetyl-CoA + Reducedferredoxin  (cytosol)
   Genes: bin26.fa_assembly.RAST.CDS.2679 and bin26.fa_assembly.RAST.CDS.2679_mRNA and bin26.fa_assembly.RAST.CDS.2680_mRNA and bin26.fa_assembly.RAST.CDS.1788_mRNA and bin26.fa_assembly.RAST.CDS.1788 and bin26.fa_assembly.RAST.CDS.2680

119. hydrogen:ferredoxin oxidoreductase (rxn05759_c0), EC 1.12.7.2, 1.12.99.-
   2 H+ + 2 Reducedferredoxin ⇌ 2 Oxidizedferredoxin + H2  (cytosol)
   Genes: bin26.fa_assembly.RAST.CDS.1906 and bin26.fa_assembly.RAST.CDS.1906_mRNA